A KEGG organism pathway
Organism: Rhizobium sp. Y9 (Prokaryotes > Bacteria > Alphaproteobacteria > Rhizobium)
Genes are placed on KEGG's reference pathway by orthology. The organism may not use every step.
Only part of this genome's gene assignments is listed here.

## Genes
BLX90_15875: preprotein translocase subunit SecA [K03070; EC 7.4.2.8]
BLX90_10975: signal recognition particle protein [K03106; EC 3.6.5.4]
BLX90_10955: signal recognition particle-docking protein FtsY [K03110]
BLX90_24135: P-type DNA transfer ATPase VirB11 [K03196; EC 7.4.2.8]
BLX90_24095: ATPase [K03199; EC 7.4.2.8]
BLX90_24140: conjugal transfer protein TraG [K03205; EC 7.4.2.8]
BLX90_05730: protein translocase subunit SecDF [K12257]

This pathway is Bacterial secretion system - Rhizobium sp. Y9.
KEGG pathway rhiy03070
Class: Environmental Information Processing > Membrane transport

Gram-negative bacteria secrete a wide range of proteins whose functions include biogenesis of organelles, such as pilli and flagella, nutrient acquisition, virulence, and efflux of drugs and other toxins. Six distinct secretion systems have been shown to mediate protein export through the inner and outer membranes of Gram-negative bacteria. These pathways are highly conserved throughout the Gram-negative bacterial species. In Gram-positive bacteria, secreted proteins are commonly translocated across the single membrane by the Sec pathway or the two-arginine (Tat) pathway.
